One subsystem of SRR9220490.asm1 (Gibbons-Lab/2021_microbiome_course_data), a genome-scale metabolic model of an organism or community that the file does not name: 286 reactions and 11 genes (part 1 of 2).
The model file names no subsystems; reactions are grouped by the subsystem or pathway that their identifiers have in BiGG, VMH, KEGG or MetaCyc, so a group may be only a fragment of its pathway.

reaction | equation | compartment | EC | gene rule | PMID
(R)-Propane-1,2-diol transport via diffusion (extracellular to periplasm) | (R)-Propane-1,2-diol [extracellular space] ⇌ (R)-Propane-1,2-diol [periplasm] | several | - | k141_126_166 or k141_151_9 or k141_83_97 or k141_94_5 | -
(S)-Propane-1,2-diol transport via diffusion (extracellular to periplasm) | (S)-Propane-1,2-diol [extracellular space] ⇌ (S)-Propane-1,2-diol [periplasm] | several | - | k141_126_166 or k141_151_9 or k141_83_97 or k141_94_5 | -
23cAMP transport via diffusion (extracellular to periplasm) | 2',3'-Cyclic AMP [extracellular space] ⇌ 2',3'-Cyclic AMP [periplasm] | several | - | k141_126_166 or k141_151_9 or k141_83_97 or k141_94_5 | -
23cCMP transport via diffusion (extracellular to periplasm) | 2',3'-Cyclic CMP [extracellular space] ⇌ 2',3'-Cyclic CMP [periplasm] | several | - | k141_126_166 or k141_151_9 or k141_83_97 or k141_94_5 | -
23cGMP transport via diffusion (extracellular to periplasm) | 2',3'-Cyclic GMP [extracellular space] ⇌ 2',3'-Cyclic GMP [periplasm] | several | - | k141_126_166 or k141_151_9 or k141_83_97 or k141_94_5 | -
23cUMP transport via diffusion (extracellular to periplasm) | 2',3'-Cyclic UMP [extracellular space] ⇌ 2',3'-Cyclic UMP [periplasm] | several | - | k141_126_166 or k141_151_9 or k141_83_97 or k141_94_5 | -
2,3-diaminopropionate transport via diffusion | 2,3-diaminopropionate [extracellular space] ⇌ 2,3-diaminopropionate [periplasm] | several | - | k141_126_166 or k141_151_9 or k141_83_97 or k141_94_5 | -
Meso-2,6-Diaminoheptanedioate transport via diffusion (extracellular to periplasm) | Meso-2,6-Diaminoheptanedioate [extracellular space] ⇌ Meso-2,6-Diaminoheptanedioate [periplasm] | several | - | k141_126_166 or k141_151_9 or k141_83_97 or k141_94_5 | -
D Glycerate 2 phosphate transport via diffusion extracellular to periplasm | D-Glycerate 2-phosphate [extracellular space] ⇌ D-Glycerate 2-phosphate [periplasm] | several | - | k141_126_166 or k141_151_9 or k141_83_97 or k141_94_5 | -
Dihydroxyphenylacetaldehyde transport via diffusion (extracellular to periplasm) | 3,4-Dihydroxyphenylacetaldehyde [extracellular space] ⇌ 3,4-Dihydroxyphenylacetaldehyde [periplasm] | several | - | k141_126_166 or k141_151_9 or k141_83_97 or k141_94_5 | -
3AMP transport via diffusion (extracellular to periplasm) | 3 AMP [extracellular space] ⇌ 3 AMP [periplasm] | several | - | k141_126_166 or k141_151_9 or k141_83_97 or k141_94_5 | -
3CMP transport via diffusion (extracellular to periplasm) | 3 CMP [extracellular space] ⇌ 3 CMP [periplasm] | several | - | k141_126_166 or k141_151_9 or k141_83_97 or k141_94_5 | -
3GMP transport via diffusion (extracellular to periplasm) | Guanosine 3 phosphate [extracellular space] ⇌ Guanosine 3 phosphate [periplasm] | several | - | k141_126_166 or k141_151_9 or k141_83_97 or k141_94_5 | -
LalaDgluMdap (tripeptide) transport via diffusion (extracellular to periplasm) | L-alanine-D-glutamate-meso-2,6-diaminoheptanedioate [extracellular space] ⇌ L-alanine-D-glutamate-meso-2,6-diaminoheptanedioate [periplasm] | several | - | k141_126_166 or k141_151_9 or k141_83_97 or k141_94_5 | -
3 Phospho D glycerate transport via diffusion extracellular to periplasm | 3-Phospho-D-glycerate [extracellular space] ⇌ 3-Phospho-D-glycerate [periplasm] | several | - | k141_126_166 or k141_151_9 or k141_83_97 or k141_94_5 | -
3UMP transport via diffusion (extracellular to periplasm) | 3 UMP [extracellular space] ⇌ 3 UMP [periplasm] | several | - | k141_126_166 or k141_151_9 or k141_83_97 or k141_94_5 | -
3 hydroxyphenylacetic acid transport via diffusion extracellular to periplasm | 3 Hydroxyphenylacetic acid C8H8O3 [extracellular space] ⇌ 3 Hydroxyphenylacetic acid C8H8O3 [periplasm] | several | - | k141_126_166 or k141_151_9 or k141_83_97 or k141_94_5 | -
4-hydroxyphenylacetaldehyde transport via diffusion (extracellular to periplasm) | 4-Hydroxyphenylacetaldehyde [extracellular space] ⇌ 4-Hydroxyphenylacetaldehyde [periplasm] | several | - | k141_126_166 or k141_151_9 or k141_83_97 or k141_94_5 | -
LalaDgluMdapDala (pentapeptide) transport via diffusion (extracellular to periplasm) | L-alanine-D-glutamate-meso-2,6-diaminoheptanedioate-D-alanine [extracellular space] ⇌ L-alanine-D-glutamate-meso-2,6-diaminoheptanedioate-D-alanine [periplasm] | several | - | k141_126_166 or k141_151_9 or k141_83_97 or k141_94_5 | -
4 hydroxyphenylacetate transport via diffusion extracellular to periplasm | 4 Hydroxyphenylacetic acid C8H8O3 [extracellular space] ⇌ 4 Hydroxyphenylacetic acid C8H8O3 [periplasm] | several | - | k141_126_166 or k141_151_9 or k141_83_97 or k141_94_5 | -
5-Dehydro-D-gluconate transport via diffusion (extracellular to periplasm) | 5-Dehydro-D-gluconate [extracellular space] ⇌ 5-Dehydro-D-gluconate [periplasm] | several | - | k141_126_166 or k141_151_9 or k141_83_97 or k141_94_5 | -
5-Methylthio-D-ribose transport via proton diffusion (extracellular to periplasm) | 5-Methylthio-D-ribose [extracellular space] ⇌ 5-Methylthio-D-ribose [periplasm] | several | - | k141_126_166 or k141_151_9 or k141_83_97 or k141_94_5 | -
4-aminobutyrate transport via diffusion (extracellular to periplasm) | 4-Aminobutanoate [extracellular space] ⇌ 4-Aminobutanoate [periplasm] | several | - | k141_126_166 or k141_151_9 or k141_83_97 or k141_94_5 | -
Acetoacetate transport via diffusion (extracellular to periplasm) | Acetoacetate [extracellular space] ⇌ Acetoacetate [periplasm] | several | - | k141_126_166 or k141_151_9 or k141_83_97 or k141_94_5 | -
Acetaldehyde transport via diffusion (extracellular to periplasm) | Acetaldehyde [extracellular space] ⇌ Acetaldehyde [periplasm] | several | - | k141_126_166 or k141_151_9 or k141_83_97 or k141_94_5 | -
N-acetyl-D-galactosamine 1-phosphate transport via diffusion (extracellular to periplasm) | N-Acetyl-D-galactosamine 1-phosphate [extracellular space] ⇌ N-Acetyl-D-galactosamine 1-phosphate [periplasm] | several | - | k141_126_166 or k141_151_9 or k141_83_97 or k141_94_5 | -
N-acetyl-D-galactosamine transport via diffusion (extracellular to periplasm) | N-Acetyl-D-galactosamine [extracellular space] ⇌ N-Acetyl-D-galactosamine [periplasm] | several | - | k141_126_166 or k141_151_9 or k141_83_97 or k141_94_5 | -
N-acetyl-D-glucosamine 1-phosphate transport via diffusion (extracellular to periplasm) | N-Acetyl-D-glucosamine 1-phosphate [extracellular space] ⇌ N-Acetyl-D-glucosamine 1-phosphate [periplasm] | several | - | k141_126_166 or k141_151_9 or k141_83_97 or k141_94_5 | -
N-Acetyl-D-glucosamine transport via diffusion (extracellular to periplasm) | N-Acetyl-D-glucosamine [extracellular space] ⇌ N-Acetyl-D-glucosamine [periplasm] | several | - | k141_126_166 or k141_151_9 or k141_83_97 or k141_94_5 | -
N-acetyl-D-mannosamine transport via diffusion (extracellular to periplasm) | N-Acetyl-D-mannosamine [extracellular space] ⇌ N-Acetyl-D-mannosamine [periplasm] | several | - | k141_126_166 or k141_151_9 or k141_83_97 or k141_94_5 | -
N-acetylmuramate transport via diffusion (extracellular to periplasm) | N-Acetylmuramate [extracellular space] → N-Acetylmuramate [periplasm] | several | - | k141_126_166 or k141_151_9 or k141_83_97 or k141_94_5 | -
Cisaconitat transport via diffusion extracellular to periplasm | Cis-Aconitate [extracellular space] ⇌ Cis-Aconitate [periplasm] | several | - | k141_126_166 or k141_151_9 or k141_83_97 or k141_94_5 | -
O-Acetyl-L-serine transport via diffusion (extracellular to periplasm) | O-Acetyl-L-serine [extracellular space] ⇌ O-Acetyl-L-serine [periplasm] | several | - | k141_126_166 or k141_151_9 or k141_83_97 or k141_94_5 | -
Acetate transport via diffusion (extracellular to periplasm) | Acetate [extracellular space] ⇌ Acetate [periplasm] | several | - | k141_126_166 or k141_151_9 or k141_83_97 or k141_94_5 | -
Adenine transport via diffusion (extracellular to periplasm) | Adenine [extracellular space] ⇌ Adenine [periplasm] | several | - | k141_126_166 or k141_151_9 or k141_83_97 or k141_94_5 | -
AEP transport via diffusion extracellular to periplasm | 2-Aminoethylphosphonate [extracellular space] ⇌ 2-Aminoethylphosphonate [periplasm] | several | - | k141_126_166 or k141_151_9 or k141_83_97 or k141_94_5 | -
Agmatine transport via diffusion (extracellular to periplasm) | Agmatine [extracellular space] ⇌ Agmatine [periplasm] | several | - | k141_126_166 or k141_151_9 or k141_83_97 or k141_94_5 | -
Aminoimidazole riboside transport via diffusion extracellular to periplasm | Aminoimidazole-riboside [extracellular space] ⇌ Aminoimidazole-riboside [periplasm] | several | - | k141_126_166 or k141_151_9 or k141_83_97 or k141_94_5 | -
Alpha-ketoglutarate transport via diffusion (extracellular to periplasm) | 2-Oxoglutarate [extracellular space] ⇌ 2-Oxoglutarate [periplasm] | several | - | k141_126_166 or k141_151_9 or k141_83_97 or k141_94_5 | -
D-alanyl-D-alanine (DalaDala) transport via diffusion (extracellular to periplasm) | D-Alanyl-D-alanine [extracellular space] ⇌ D-Alanyl-D-alanine [periplasm] | several | - | k141_126_166 or k141_151_9 or k141_83_97 or k141_94_5 | -
L-alanine transport via diffusion (extracellular to periplasm) | L-Alanine [extracellular space] ⇌ L-Alanine [periplasm] | several | - | k141_126_166 or k141_151_9 or k141_83_97 or k141_94_5 | -
Allantoin transport via diffusion (extracellular to periplasm) | Allantoin [extracellular space] ⇌ Allantoin [periplasm] | several | - | k141_126_166 or k141_151_9 or k141_83_97 or k141_94_5 | -
Allose transport via diffusion (extracellular to periplasm) | D-Allose [extracellular space] ⇌ D-Allose [periplasm] | several | - | k141_126_166 or k141_151_9 or k141_83_97 or k141_94_5 | -
AMP transport via diffusion (extracellular to periplasm) | AMP [extracellular space] ⇌ AMP [periplasm] | several | - | k141_126_166 or k141_151_9 or k141_83_97 or k141_94_5 | -
GlcNAc-anhMurNAc transport via diffusion (extracellular to periplasm) | N-Acetyl-D-glucosamine(anhydrous)N-Acetylmuramic acid [extracellular space] ⇌ N-Acetyl-D-glucosamine(anhydrous)N-Acetylmuramic acid [periplasm] | several | - | k141_126_166 or k141_151_9 or k141_83_97 or k141_94_5 | -
Arbutin transport via diffusion (extracellular to periplasm) | Arbutin [extracellular space] → Arbutin [periplasm] | several | - | k141_126_166 or k141_151_9 or k141_83_97 or k141_94_5 | -
L-arabinose transport via diffusion (extracellular to periplasm) | L-Arabinose [extracellular space] ⇌ L-Arabinose [periplasm] | several | - | k141_126_166 or k141_151_9 or k141_83_97 or k141_94_5 | -
L-arginine transport via diffusion (extracellular to periplasm) | L-Arginine [extracellular space] ⇌ L-Arginine [periplasm] | several | - | k141_126_166 or k141_151_9 or k141_83_97 or k141_94_5 | -
L-ascorbate transport via diffusion (extracellular to periplasm) | L-Ascorbate [extracellular space] ⇌ L-Ascorbate [periplasm] | several | - | k141_126_166 or k141_151_9 or k141_83_97 or k141_94_5 | -
L-asparagine transport via diffusion (extracellular to periplasm) | L-Asparagine [extracellular space] ⇌ L-Asparagine [periplasm] | several | - | k141_126_166 or k141_151_9 or k141_83_97 or k141_94_5 | -
Arsenite transport via diffusion (extracellular to periplasm) | Arsenite [extracellular space] ⇌ Arsenite [periplasm] | several | - | k141_126_166 or k141_151_9 or k141_83_97 or k141_94_5 | -
L-aspartate transport via diffusion (extracellular to periplasm) | L-Aspartate [extracellular space] ⇌ L-Aspartate [periplasm] | several | - | k141_126_166 or k141_151_9 or k141_83_97 or k141_94_5 | -
Beta-alanine transport via diffusion (extracellular to periplasm) | Beta-Alanine [extracellular space] ⇌ Beta-Alanine [periplasm] | several | - | k141_126_166 or k141_151_9 or k141_83_97 or k141_94_5 | -
Biotin transport via diffusion (extracellular to periplasm) | Biotin [extracellular space] ⇌ Biotin [periplasm] | several | - | k141_126_166 or k141_151_9 or k141_83_97 or k141_94_5 | -
Butanesulfonate transport via diffusion (extracellular to periplasm) | Butanesulfonate [extracellular space] ⇌ Butanesulfonate [periplasm] | several | - | k141_126_166 or k141_151_9 or k141_83_97 or k141_94_5 | -
Butyrate transport via diffusion (extracellular to periplasm) | Butyrate (n-C4:0) [extracellular space] ⇌ Butyrate (n-C4:0) [periplasm] | several | - | k141_126_166 or k141_151_9 or k141_83_97 or k141_94_5 | -
Calcium (Ca+2) transport via diffusion (extracellular to periplasm) | Calcium [extracellular space] ⇌ Calcium [periplasm] | several | 3.6.3.8 | k141_126_166 or k141_151_9 or k141_83_97 or k141_94_5 | -
Cadmium (Cd+2) transport via diffusion (extracellular to periplasm) | Cadmium [extracellular space] ⇌ Cadmium [periplasm] | several | - | k141_126_166 or k141_151_9 or k141_83_97 or k141_94_5 | -
L-Cysteinylglycine transport via diffusion (extracellular to periplasm) | Cys Gly [extracellular space] ⇌ Cys Gly [periplasm] | several | - | k141_126_166 or k141_151_9 or k141_83_97 or k141_94_5 | -
Choline transport via diffusion (extracellular to periplasm) | Choline [extracellular space] ⇌ Choline [periplasm] | several | - | k141_126_166 or k141_151_9 or k141_83_97 or k141_94_5 | -
Chitobiose transport via diffusion (extracellular to periplasm) | N,N'-diacetylchitobiose [extracellular space] ⇌ N,N'-diacetylchitobiose [periplasm] | several | - | k141_126_166 or k141_151_9 or k141_166_104 or k141_83_97 or k141_94_5 | -
Citrate transport via diffusion (extracellular to periplasm) | Citrate [extracellular space] ⇌ Citrate [periplasm] | several | - | k141_126_166 or k141_151_9 or k141_83_97 or k141_94_5 | -
Cellobiose transport transport via diffusion extracellular to periplasm | Cellobiose [extracellular space] ⇌ Cellobiose [periplasm] | several | - | k141_126_166 or k141_151_9 or k141_83_97 or k141_94_5 | -
Chloride (Cl-1) transport via diffusion (extracellular to periplasm) | Chloride [extracellular space] ⇌ Chloride [periplasm] | several | - | k141_126_166 or k141_151_9 or k141_83_97 or k141_94_5 | -
CMP transport via diffusion (extracellular to periplasm) | CMP [extracellular space] ⇌ CMP [periplasm] | several | - | k141_126_166 or k141_151_9 or k141_83_97 or k141_94_5 | -
Chloramphenicol transport via diffusion (extracellular to periplasm) | Chloramphenicol [extracellular space] ⇌ Chloramphenicol [periplasm] | several | - | k141_126_166 or k141_151_9 or k141_83_97 or k141_94_5 | -
CO2 transport via diffusion (extracellular to periplasm) | CO2 [extracellular space] ⇌ CO2 [periplasm] | several | - | k141_126_166 or k141_151_9 or k141_83_97 or k141_94_5 (can also be spontaneous) | -
Cobalt (Co+2) transport via diffusion (extracellular to periplasm) | Co2+ [extracellular space] ⇌ Co2+ [periplasm] | several | - | k141_126_166 or k141_151_9 or k141_83_97 or k141_94_5 | -
L-carnitine transport via diffusion (extracellular to periplasm) | L-Carnitine [extracellular space] ⇌ L-Carnitine [periplasm] | several | - | k141_126_166 or k141_151_9 or k141_83_97 or k141_94_5 | -
Cytosine transport via diffusion (extracellular to periplasm) | Cytosine [extracellular space] ⇌ Cytosine [periplasm] | several | - | k141_126_166 or k141_151_9 or k141_83_97 or k141_94_5 | -
Copper (Cu+2) transport via diffusion (extracellular to periplasm) | Copper [extracellular space] ⇌ Copper [periplasm] | several | - | k141_126_166 or k141_151_9 or k141_83_97 or k141_94_5 | -
Copper (Cu+1) transport via diffusion (extracellular to periplasm) | Cu+ [extracellular space] ⇌ Cu+ [periplasm] | several | - | k141_126_166 or k141_151_9 or k141_83_97 or k141_94_5 | -
Cyanide transport via diffusion (extracellular to periplasm) | Hydrogen cyanide [extracellular space] ⇌ Hydrogen cyanide [periplasm] | several | - | k141_126_166 or k141_151_9 or k141_83_97 or k141_94_5 | -
Cyanate transport via diffusion (extracellular to periplasm) | Cyanate [extracellular space] ⇌ Cyanate [periplasm] | several | - | k141_126_166 or k141_151_9 or k141_83_97 or k141_94_5 | -
D-cysteine transport via diffusion (extracellular to periplasm) | D-Cysteine [extracellular space] ⇌ D-Cysteine [periplasm] | several | - | k141_126_166 or k141_151_9 or k141_83_97 or k141_94_5 | -
L-cysteine transport via diffusion (extracellular to periplasm) | L-Cysteine [extracellular space] ⇌ L-Cysteine [periplasm] | several | - | k141_126_166 or k141_151_9 or k141_83_97 or k141_94_5 | -
Cytidine transport via diffusion (extracellular to periplasm) | Cytidine [extracellular space] ⇌ Cytidine [periplasm] | several | - | k141_126_166 or k141_151_9 or k141_83_97 or k141_94_5 | -
D-Alanine transport via diffusion (extracellular to periplasm) | D-Alanine [extracellular space] ⇌ D-Alanine [periplasm] | several | - | k141_126_166 or k141_151_9 or k141_83_97 or k141_94_5 | -
DAMP transport via diffusion (extracellular to periplasm) | DAMP [extracellular space] ⇌ DAMP [periplasm] | several | - | k141_126_166 or k141_151_9 or k141_83_97 or k141_94_5 | -
1,5-Diaminopentane transport via diffusion (extracellular to periplasm) | 1,5-Diaminopentane [extracellular space] ⇌ 1,5-Diaminopentane [periplasm] | several | - | k141_126_166 or k141_151_9 or k141_83_97 or k141_94_5 | -
D-arabinose transport via diffusion (extracellular to periplasm) | D Arabinose [extracellular space] ⇌ D Arabinose [periplasm] | several | - | k141_126_166 or k141_151_9 or k141_83_97 or k141_94_5 | -
Decanoate transport via diffusion (extracellular to periplasm) | Decanoate (n-C10:0) [extracellular space] ⇌ Decanoate (n-C10:0) [periplasm] | several | - | k141_126_166 or k141_151_9 or k141_83_97 or k141_94_5 | -
DCMP transport via diffusion (extracellular to periplasm) | DCMP [extracellular space] ⇌ DCMP [periplasm] | several | - | k141_126_166 or k141_151_9 or k141_83_97 or k141_94_5 | -
2-dehydro-3-deoxy-D-gluconate transport via diffusion (extracellular to periplasm) | 2-Dehydro-3-deoxy-D-gluconate [extracellular space] ⇌ 2-Dehydro-3-deoxy-D-gluconate [periplasm] | several | - | k141_126_166 or k141_151_9 or k141_83_97 or k141_94_5 | -
DGMP transport via diffusion (extracellular to periplasm) | DGMP [extracellular space] ⇌ DGMP [periplasm] | several | - | k141_126_166 or k141_151_9 or k141_83_97 or k141_94_5 | -
Deoxyguanosine transport via diffusion (extracellular to periplasm) | Deoxyguanosine [extracellular space] ⇌ Deoxyguanosine [periplasm] | several | - | k141_126_166 or k141_151_9 or k141_83_97 or k141_94_5 | -
Dihydroxyacetone transport via diffusion (extracellular to periplasm) | Dihydroxyacetone [extracellular space] ⇌ Dihydroxyacetone [periplasm] | several | - | k141_126_166 or k141_151_9 or k141_83_97 or k141_94_5 | -
DIMP transport via diffusion (extracellular to periplasm) | DIMP C10H12N4O7P [extracellular space] ⇌ DIMP C10H12N4O7P [periplasm] | several | - | k141_126_166 or k141_151_9 or k141_83_97 or k141_94_5 | -
Deoxyinosine transport via diffusion (extracellular to periplasm) | Deoxyinosine [extracellular space] ⇌ Deoxyinosine [periplasm] | several | - | k141_126_166 or k141_151_9 or k141_83_97 or k141_94_5 | -
Dimethyl sulfoxide transport via diffusion (extracellular to periplasm) | Dimethyl sulfoxide [extracellular space] ⇌ Dimethyl sulfoxide [periplasm] | several | - | k141_126_166 or k141_151_9 or k141_83_97 or k141_94_5 | -
Dimethyl sulfide transport via diffusion (extracellular to periplasm) | Dimethyl sulfide [extracellular space] ⇌ Dimethyl sulfide [periplasm] | several | - | k141_126_166 or k141_151_9 or k141_83_97 or k141_94_5 | -
Dopamine transport via diffusion (extracellular to periplasm) | Dopamine [extracellular space] ⇌ Dopamine [periplasm] | several | - | k141_126_166 or k141_151_9 or k141_83_97 or k141_94_5 | -
Doxorubicin transport via diffusion (extracellular to periplasm) | Doxorubicin [extracellular space] ⇌ Doxorubicin [periplasm] | several | - | k141_126_166 or k141_151_9 or k141_83_97 or k141_94_5 | -
Deoxyribose transport via diffusion extracellular to periplasm | Deoxyribose [extracellular space] ⇌ Deoxyribose [periplasm] | several | - | k141_126_166 or k141_151_9 or k141_83_97 or k141_94_5 | -
D-serine transport via diffusion (extracellular to periplasm) | D-Serine [extracellular space] ⇌ D-Serine [periplasm] | several | - | k141_126_166 or k141_151_9 or k141_83_97 or k141_94_5 | -
DTMP transport via diffusion (extracellular to periplasm) | DTMP [extracellular space] ⇌ DTMP [periplasm] | several | - | k141_126_166 or k141_151_9 or k141_83_97 or k141_94_5 | -
DUMP transport via diffusion (extracellular to periplasm) | DUMP [extracellular space] ⇌ DUMP [periplasm] | several | - | k141_126_166 or k141_151_9 or k141_83_97 or k141_94_5 | -
D-xylonate transport via diffusion (extracellular) | D-Xylonate [extracellular space] ⇌ D-Xylonate [periplasm] | several | - | k141_126_166 or k141_151_9 or k141_94_5 | -
D-lactate transport via diffusion (extracellular to periplasm) | D-Lactate [extracellular space] ⇌ D-Lactate [periplasm] | several | - | k141_126_166 or k141_151_9 or k141_83_97 or k141_94_5 | -
Ethanolamine transport via diffusion (extracellular) | Ethanolamine [extracellular space] ⇌ Ethanolamine [periplasm] | several | - | k141_126_166 or k141_151_9 or k141_83_97 or k141_94_5 | -
Ethanesulfonate transport via diffusion (extracellular to periplasm) | Ethanesulfonate [extracellular space] ⇌ Ethanesulfonate [periplasm] | several | - | k141_126_166 or k141_151_9 or k141_83_97 or k141_94_5 | -
Ethanol transport via diffusion (extracellular to periplasm) | Ethanol [extracellular space] ⇌ Ethanol [periplasm] | several | - | k141_126_166 or k141_151_9 or k141_83_97 or k141_94_5 | -
Fructose 6-phosphate transport via diffusion (extracellular to periplasm) | D-Fructose 6-phosphate [extracellular space] ⇌ D-Fructose 6-phosphate [periplasm] | several | - | k141_126_166 or k141_151_9 or k141_83_97 or k141_94_5 | -
Formaldehyde transport via diffusion (extracellular to periplasm) | Formaldehyde [extracellular space] ⇌ Formaldehyde [periplasm] | several | - | k141_126_166 or k141_151_9 or k141_83_97 or k141_94_5 | -
Iron (II) transport via diffusion (extracellular to periplasm) | Fe2+ [extracellular space] ⇌ Fe2+ [periplasm] | several | - | k141_125_66 or k141_126_166 or k141_151_9 or k141_83_97 or k141_94_5 | -
Iron (III) transport via diffusion (extracellular to periplasm) | Iron (Fe3+) [extracellular space] ⇌ Iron (Fe3+) [periplasm] | several | - | k141_126_166 or k141_151_9 or k141_83_97 or k141_94_5 | -
Formamide transport via diffusion extracellular to periplasm | Formamide [extracellular space] ⇌ Formamide [periplasm] | several | - | k141_126_166 or k141_151_9 or k141_83_97 or k141_94_5 | -
Formate transport via diffusion (extracellular to periplasm) | Formate [extracellular space] ⇌ Formate [periplasm] | several | - | k141_126_166 or k141_151_9 or k141_83_97 or k141_94_5 | -
Fructoselysine transporter via diffusion (extracellular) | Fructoselysine [extracellular space] ⇌ Fructoselysine [periplasm] | several | - | k141_126_166 or k141_151_9 or k141_83_97 or k141_94_5 | -
D-fructuronate transport via diffusion (extracellular) | D-Fructuronate [extracellular space] ⇌ D-Fructuronate [periplasm] | several | - | k141_126_166 or k141_151_9 or k141_83_97 or k141_94_5 | -
D-fructose transport via diffusion (extracellular to periplasm) | D-Fructose [extracellular space] ⇌ D-Fructose [periplasm] | several | - | k141_126_166 or k141_151_9 or k141_83_97 or k141_94_5 | -
L-fucose transport via diffusion (extracellular to periplasm) | L-Fucose [extracellular space] ⇌ L-Fucose [periplasm] | several | - | k141_126_166 or k141_151_9 or k141_83_97 or k141_94_5 | -
Fumarate transport via diffusion (extracellular to periplasm) | Fumarate [extracellular space] ⇌ Fumarate [periplasm] | several | - | k141_126_166 or k141_151_9 or k141_83_97 or k141_94_5 | -
Fusidic acid transport via diffusion (extracellular to periplasm) | Fusidic acid [extracellular space] ⇌ Fusidic acid [periplasm] | several | - | k141_126_166 or k141_151_9 or k141_83_97 or k141_94_5 | -
D-glucose 1-phosphate transport via diffusion | D-Glucose 1-phosphate [extracellular space] ⇌ D-Glucose 1-phosphate [periplasm] | several | - | k141_126_166 or k141_151_9 or k141_83_97 or k141_94_5 | -
Glycero-3-phosphocholine transport via diffusion (extracellular to periplasm) | Sn-Glycero-3-phosphocholine [extracellular space] ⇌ Sn-Glycero-3-phosphocholine [periplasm] | several | - | k141_126_166 or k141_151_9 or k141_83_97 or k141_94_5 | -
Glycero-3-phosphoethanolamine transport via diffusion (extracellular to periplasm) | Sn-Glycero-3-phosphoethanolamine [extracellular space] ⇌ Sn-Glycero-3-phosphoethanolamine [periplasm] | several | - | k141_126_166 or k141_151_9 or k141_83_97 or k141_94_5 | -
Glycerophoglycerol transport via diffusion (extracellular to periplasm) | Glycerophosphoglycerol [extracellular space] ⇌ Glycerophosphoglycerol [periplasm] | several | - | k141_126_166 or k141_151_9 or k141_83_97 or k141_94_5 | -
Glycero-3-phospho-1-inositol transport via diffusion (extracellular to periplasm) | Sn-Glycero-3-phospho-1-inositol [extracellular space] ⇌ Sn-Glycero-3-phospho-1-inositol [periplasm] | several | - | k141_126_166 or k141_151_9 or k141_83_97 or k141_94_5 | -
Glycerophosphserine transport via diffusion (extracellular to periplasm) | Glycerophosphoserine [extracellular space] ⇌ Glycerophosphoserine [periplasm] | several | - | k141_126_166 or k141_151_9 or k141_83_97 or k141_94_5 | -
Glucose 6-phosphate transport via diffusion (extracellular to periplasm) | D-Glucose 6-phosphate [extracellular space] ⇌ D-Glucose 6-phosphate [periplasm] | several | - | k141_126_166 or k141_151_9 or k141_83_97 or k141_94_5 | -
D-galactose 1-phosphate transport via diffusion (extracellular to periplasm) | Alpha-D-Galactose 1-phosphate [extracellular space] ⇌ Alpha-D-Galactose 1-phosphate [periplasm] | several | - | k141_126_166 or k141_151_9 or k141_83_97 or k141_94_5 | -
D Galactosamine transport transport via diffusion extracellular to periplasm | D Galactosamine C6H13NO5 [extracellular space] ⇌ D Galactosamine C6H13NO5 [periplasm] | several | - | k141_126_166 or k141_151_9 or k141_83_97 or k141_94_5 | -
Beta D-galactose transport via diffusion (extracellular to periplasm) | Beta D-Galactose [extracellular space] ⇌ Beta D-Galactose [periplasm] | several | - | k141_126_166 or k141_151_9 or k141_83_97 or k141_94_5 | -
L-galactonate transport via diffusion (extracellular to periplasm) | L-Galactonate [extracellular space] ⇌ L-Galactonate [periplasm] | several | - | k141_126_166 or k141_151_9 or k141_83_97 or k141_94_5 | -
D-galactonate transport via diffusion (extracellular to periplasm) | D-Galactonate [extracellular space] ⇌ D-Galactonate [periplasm] | several | - | k141_126_166 or k141_151_9 or k141_83_97 or k141_94_5 | -
D-galactarte transport via diffusion (extracellular to periplasm) | D-Galactarate [extracellular space] ⇌ D-Galactarate [periplasm] | several | - | k141_126_166 or k141_151_9 or k141_83_97 or k141_94_5 | -
Galactitol transport via diffusion (extracellular to periplasm) | Galactitol [extracellular space] ⇌ Galactitol [periplasm] | several | - | k141_126_166 or k141_151_9 or k141_83_97 or k141_94_5 | -
D-galacturonate transport via diffusion (extracellular to periplasm) | D-Galacturonate [extracellular space] ⇌ D-Galacturonate [periplasm] | several | - | k141_126_166 or k141_151_9 or k141_83_97 or k141_94_5 | -
D-galactose transport via diffusion (extracellular to periplasm) | D-Galactose [extracellular space] ⇌ D-Galactose [periplasm] | several | - | k141_126_166 or k141_151_9 or k141_83_97 or k141_94_5 | -
D-glucosamine 6-phosphate transport via diffusion (extracellular to periplasm) | D-Glucosamine 6-phosphate [extracellular space] ⇌ D-Glucosamine 6-phosphate [periplasm] | several | - | k141_126_166 or k141_151_9 or k141_83_97 or k141_94_5 | -
D-glucosamine transport via diffusion (extracellular to periplasm) | D-Glucosamine [extracellular space] ⇌ D-Glucosamine [periplasm] | several | - | k141_126_166 or k141_151_9 or k141_83_97 or k141_94_5 | -
Gamma-butyrobetaine transport via diffusion (extracellular to periplasm) | Gamma-butyrobetaine [extracellular space] ⇌ Gamma-butyrobetaine [periplasm] | several | - | k141_126_166 or k141_151_9 or k141_83_97 or k141_94_5 | -
GDP transport via diffusion (extracellular to periplasm) | GDP [extracellular space] ⇌ GDP [periplasm] | several | - | k141_126_166 or k141_151_9 or k141_83_97 or k141_94_5 | -
D-gluconate transport via diffusion (extracellular to periplasm) | D-Gluconate [extracellular space] ⇌ D-Gluconate [periplasm] | several | - | k141_126_166 or k141_151_9 or k141_83_97 or k141_94_5 | -
D-glucarate transport via diffusion (extracellular to periplasm) | D-Glucarate [extracellular space] ⇌ D-Glucarate [periplasm] | several | - | k141_126_166 or k141_151_9 or k141_83_97 or k141_94_5 | -
D-glucuronate 1-phosphate transport via diffusion (extracellular to periplasm) | D-Glucuronate 1-phosphate [extracellular space] ⇌ D-Glucuronate 1-phosphate [periplasm] | several | - | k141_126_166 or k141_151_9 or k141_83_97 or k141_94_5 | -
D-glucuronat transport via diffusion (extracellular to periplasm) | D-Glucuronate [extracellular space] ⇌ D-Glucuronate [periplasm] | several | - | k141_126_166 or k141_151_9 or k141_83_97 or k141_94_5 | -
Glucose transport via diffusion (extracellular to periplasm) | D-Glucose [extracellular space] ⇌ D-Glucose [periplasm] | several | - | k141_126_166 or k141_151_9 or k141_83_97 or k141_94_5 | -
L-glutamine transport via diffusion (extracellular to periplasm) | L-Glutamine [extracellular space] ⇌ L-Glutamine [periplasm] | several | - | k141_126_166 or k141_151_9 or k141_83_97 or k141_94_5 | -

Subsystem: Transport, Outer Membrane Porin